Organism: Saccharomyces cerevisiae
Category: Metabolite Pathway / Metabolic

Steps
1. Hydrogen Ion + Glycerone phosphate + NADPH => NADP + Glycerol 3-phosphate
2. (2E)-Hexadecenoyl-CoA + Glycerol 3-phosphate => Coenzyme A + 1-palmitoylglycerol 3-phosphate; catalysed by Glycerol-3-phosphate O-acyltransferase (GPT2, SCT1)
3. Palmityl-CoA + 1-palmitoylglycerol 3-phosphate => Coenzyme A + PA(12:0/16:0); catalysed by oleoyl-CoA: lysophosphatidate acyltransferase (LOA1, ALE1, TGL4, SLC1, TGL5)
4. Transport: PA(12:0/16:0) [Mitochondrial Outer Membrane] => PA(12:0/16:0) [Inner Membrane]; transporter: Ups1/Mdm35p heterodimer (UPS1, MDM35)
5. Transport: PA(12:0/16:0) [Endoplasmic Reticulum] => PA(12:0/16:0) [Mitochondrial Outer Membrane]; transporter: ERMES COMPLEX (MMM1, MDM12, MDM10, MDM34)
6. PA(12:0/16:0) + Cytidine triphosphate + Hydrogen Ion => CDP-DG(12:0/16:0) + Pyrophosphate; catalysed by Phosphatidate cytidylyltransferase (CDS1, TAM41); EC 2.7.7.41
7. CDP-DG(12:0/16:0) + Glycerol 3-phosphate => Cytidine monophosphate + PGP(16:0/16:0) + Hydrogen Ion; catalysed by CDP-diacylglycerol--glycerol-3-phosphate 3-phosphatidyltransferase (PGS1); EC 2.7.8.5
8. Water + PGP(16:0/16:0) => PG(16:0/16:0) + Phosphate; catalysed by Phosphatidylglycerophosphatase GEP4, mitochondrial (GEP4); EC 3.1.3.27
9. PG(16:0/16:0) + CDP-DG(16:1(11Z)/18:1(11Z)) => Cytidine monophosphate + Hydrogen Ion + CL(12:0/16:0/16:1(11Z)/18:1(11Z)); catalysed by Cardiolipin synthase (CMP-forming) (CRD1); EC 2.7.8.41
10. CL(12:0/16:0/16:1(11Z)/18:1(11Z)) => CL(12:0/16:0/16:1(11Z)/18:1(11Z)) (the change is not specified)
11. CL(12:0/16:0/16:1(11Z)/18:1(11Z)) => 1-MLCL(0:0/16:0/16:0/16:0); catalysed by lipase Cldp1 (CENPK1137D_3078)
12. 1-MLCL(0:0/16:0/16:0/16:0) => 2-MLCL(16:0/16:0/16:0/0:0)
13. 2-MLCL(16:0/16:0/16:0/0:0) => 2-MLCL(16:0/16:0/16:0/0:0) (the change is not specified)
14. 2-MLCL(16:0/16:0/16:0/0:0) => CL(12:0/16:0/16:1(11Z)/18:1(11Z)); catalysed by transacylase Taz1p (CENPK1137D_1833)

Proteins
Glycerol-3-phosphate O-acyltransferase 2 (GPT2, P36148); Glycerol-3-phosphate O-acyltransferase 1 (SCT1, P32784); acyl-CoA:lyso-phospholipid acyltransferase (ALE1, Q08548); Probable 1-acyl-sn-glycerol-3-phosphate acyltransferase (SLC1, P33333); Lipase 4 (TGL4, P36165); Lysophosphatidic acid:oleoyl-CoA acyltransferase 1 (LOA1, Q06508); Lipase 5 (TGL5, Q12043); CDP-diacylglycerol--glycerol-3-phosphate 3-phosphatidyltransferase (PGS1, P25578); Phosphatidate cytidylyltransferase, mitochondrial (TAM41, P53230); Phosphatidylglycerophosphatase GEP4, mitochondrial (GEP4, P38812); Protein UPS1, mitochondrial (UPS1, Q05776); Mitochondrial distribution and morphology protein 34 (MDM34, P53083); Phosphatidate cytidylyltransferase (CDS1, P38221); Mitochondrial distribution and morphology protein 35 (MDM35, O60200); Maintenance of mitochondrial morphology protein 1 (MMM1, P41800); Mitochondrial distribution and morphology protein 10 (MDM10, P18409); Mitochondrial distribution and morphology protein 12 (MDM12, Q92328); Cardiolipin synthase (CMP-forming) (CRD1, Q07560); lipase Cldp1 (CENPK1137D_3078, N1P9W4); transacylase Taz1p (CENPK1137D_1833, N1NWI7)

Metabolites
(2E)-Hexadecenoyl-CoA; 1-MLCL(0:0/16:0/16:0/16:0); 1-palmitoylglycerol 3-phosphate; 2-MLCL(16:0/16:0/16:0/0:0); CDP-DG(12:0/16:0); CDP-DG(16:1(11Z)/18:1(11Z)); CL(12:0/16:0/16:1(11Z)/18:1(11Z)); Coenzyme A; Cytidine monophosphate; Cytidine triphosphate; Glycerol 3-phosphate; Glycerone phosphate; Hydrogen Ion; NADP; NADPH; PA(12:0/16:0); PG(16:0/16:0); PGP(16:0/16:0); Palmityl-CoA; Phosphate; Pyrophosphate; Water

Description
The biosynthesis of cardiolipin (CL) begins in the endoplasmic reticulum. Glycerone phosphate interacts with an NADPH resulting in the release of NADP and glycerol 3-phosphate. Glycerol 3-phosphate reacts with glycerol-3-phosphate O-acyltransferase resulting in the release of 1-acyl-sn-glycerol 3-phosphate (lysophosphatidic acid or LysoPA). The resulting compound reacts with an acyl-CoA via lysophosphatidate acyltransferase, resulting in the release of a phosphatidic acid (PA or 1,2-diacyl-sn-glycerol 3-phosphate). Phosphatidic acid is transported to the mitochondrial outer membrane. Once in, it gets transported into the mitochondrial inner membrane. The phosphatidic acid reacts with cytidine triphosphate through a phosphatidate cytidyltransferase resulting in the release of a CDP-diacylglycerol (CDP-DG). The resulting compound reacts with a glycerol 3-phosphate through a CDP-diacylglycerol-glycerol-3-phosphate 3-phosphatidyltransferase resulting in the release of cytidine monophosphate and phosphatidylglycerophosphate (PGP). PGP reacts with phosphatidylglycerophosphatase GEP4 resulting in the release of phosphatidylglycerol (PG). PG reacts with a CDP-DG through a cardiolipin synthase resulting in the release of CL and cytidine monophosphate. Cardiolipin remodelling begins with the removal of an acyl chain to form 1-monolysocardiolipin (1-MLCL) via the lipase Cld1p. This is followed by the enzyme Taz1p transferring an acyl chain from a phospholipid (e.g. phosphatidylcholine) to reform cardiolipin.

References
PMID 8196651, PMID 7961476, PMID 15210723, PMID 7476212, PMID 8789261, PMID 9169874, PMID 11544256, PMID 8196765, PMID 24374639, PMID 7608137, PMID 1332308, PMID 8972579, PMID 8203164

Pathway: Cardiolipin Biosynthesis CL(12:0/16:0/16:1(11Z)/18:1(11Z)) (SMP0006378, PW007176)